TRUNC_100 (petemeng/metagenomics-best-practices): L-tyrosine degradation I
Organism: an organism or community that the file does not name
12 reactions and 3 genes.

- L-Tyrosine + 4-methylthio 2-oxobutyrate <-> L-Methionine + p-hydroxyphenylpyruvate in the cytosol. methionine aminotransferase (EC 2.6.1.1, 2.6.1.57, 2.6.1.5, 2.6.1.27), encoded by TRUNC_100__k141_49171_5 or TRUNC_100__k141_55353_4.
- L-Glutamate + 4-methylthio 2-oxobutyrate <-> L-Methionine + 2-Oxoglutarate in the cytosol. 2-keto-4-methylthiobutyrate transamination (EC 2.6.1.1, 2.6.1.57, 2.6.1.27), encoded by TRUNC_100__k141_29874_33 or TRUNC_100__k141_49171_5 or TRUNC_100__k141_55353_4.
- 2-Oxoglutarate + L-Aspartate <-> Oxaloacetate + L-Glutamate in the cytosol. L-Aspartate:2-oxoglutarate aminotransferase (EC 2.6.1.1, 2.6.1.57, 2.6.1.27), encoded by TRUNC_100__k141_29874_33 or TRUNC_100__k141_49171_5 or TRUNC_100__k141_55353_4.
- 2-Oxoglutarate + L-Tryptophan <-> L-Glutamate + Indolepyruvate in the cytosol. L-Tryptophan:2-oxoglutarate aminotransferase (EC 2.6.1.1, 2.6.1.57, 2.6.1.27), encoded by TRUNC_100__k141_29874_33 or TRUNC_100__k141_49171_5 or TRUNC_100__k141_55353_4.
- 2-Oxoglutarate + L-Phenylalanine <-> L-Glutamate + Phenylpyruvate in the cytosol. L-Phenylalanine:2-oxoglutarate aminotransferase (EC 2.6.1.1, 2.6.1.57, 2.6.1.27), encoded by TRUNC_100__k141_29874_33 or TRUNC_100__k141_49171_5 or TRUNC_100__k141_55353_4.
- 2-Oxoglutarate + L-Tyrosine <-> L-Glutamate + p-hydroxyphenylpyruvate in the cytosol. L-Tyrosine:2-oxoglutarate aminotransferase (EC 2.6.1.1, 2.6.1.57, 2.6.1.27), encoded by TRUNC_100__k141_29874_33 or TRUNC_100__k141_49171_5 or TRUNC_100__k141_55353_4.
- 2-Oxoglutarate + L-Cysteine <-> L-Glutamate + Mercaptopyruvate in the cytosol. L-Cysteine:2-oxoglutarate aminotransferase (EC 2.6.1.1, 2.6.1.57, 2.6.1.27), encoded by TRUNC_100__k141_29874_33 or TRUNC_100__k141_49171_5 or TRUNC_100__k141_55353_4.
- 2-Oxoglutarate + L-Cysteate <-> L-Glutamate + 3-Sulfopyruvate in the cytosol. L-Cysteate:2-oxoglutarate aminotransferase (EC 2.6.1.1, 2.6.1.57, 2.6.1.27), encoded by TRUNC_100__k141_29874_33 or TRUNC_100__k141_49171_5 or TRUNC_100__k141_55353_4.
- 2-Oxoglutarate + 3-Sulfinoalanine <-> L-Glutamate + 3-Sulfinopyruvate in the cytosol. 3-Sulfino-L-alanine:2-oxoglutarate aminotransferase (EC 2.6.1.1, 2.6.1.57, 2.6.1.27), encoded by TRUNC_100__k141_29874_33 or TRUNC_100__k141_49171_5 or TRUNC_100__k141_55353_4.
- 2-Oxoglutarate + 5-Hydroxy-L-tryptophan <-> L-Glutamate + 5-Hydroxyindolepyruvate in the cytosol. 5-Hydroxy-L-tryptophan:2-oxoglutarate aminotransferase (EC 2.6.1.1, 2.6.1.57, 2.6.1.27), encoded by TRUNC_100__k141_29874_33 or TRUNC_100__k141_49171_5 or TRUNC_100__k141_55353_4.
- 2-Oxoglutarate + (2S,4R)-2-amino-4-hydroxypentanedioate <-> L-Glutamate + (2R)-2-hydroxy-4-oxopentanedioate in the cytosol. L-erythro-4-Hydroxyglutamate:2-oxoglutarate aminotransferase (EC 2.6.1.1, 2.6.1.57, 2.6.1.27), encoded by TRUNC_100__k141_29874_33 or TRUNC_100__k141_49171_5 or TRUNC_100__k141_55353_4.
- Oxaloacetate + Pretyrosine <-> L-Aspartate + Prephenate in the cytosol. L-arogenate:2-oxoglutarate aminotransferase (EC 2.6.1.1, 2.6.1.57, 2.6.1.27), encoded by TRUNC_100__k141_29874_33 or TRUNC_100__k141_49171_5 or TRUNC_100__k141_55353_4.

Genes: TRUNC_100__k141_29874_33, TRUNC_100__k141_49171_5, TRUNC_100__k141_55353_4